One subsystem of Gut microbiome atlas model msp_0138, a genome-scale metabolic model of Bifidobacterium pseudocatenulatum (metagenomic species pangenome msp_0138): 11 reactions.
The model file names no subsystems; reactions are grouped by the subsystem or pathway that their identifiers have in BiGG, VMH, KEGG or MetaCyc, so a group may be only a fragment of its pathway.

reaction | equation | compartment | EC | gene rule | PMID
Oxalosuccinate:NADP+ oxidoreductase (decarboxylating) | H+ + Oxalosuccinate → CO2 + 2-Oxoglutarate | cytosol | 1.1.1.42 | - | -
2-oxoglutarate:ferredoxin oxidoreductase (decarboxylating) | CoA + 2-Oxoglutarate + 2 Oxidizedferredoxin → CO2 + 2 H+ + Succinyl-CoA + 2 Reducedferredoxin | cytosol | 1.2.7.3 | - | -
Succinate:CoA ligase (ADP-forming) | ATP + CoA + Succinate ⇌ ADP + Phosphate + Succinyl-CoA | cytosol | 6.2.1.4, 6.2.1.5 | - | -
(S)-malate:NAD+ oxidoreductase | NAD + L-Malate ⇌ NADH + Oxaloacetate + H+ | cytosol | 1.1.1.37 | - | -
Pyruvate:carbon-dioxide ligase (ADP-forming) | ATP + Pyruvate + H2CO3 ⇌ ADP + Phosphate + Oxaloacetate + H+ | cytosol | 6.4.1.1 | - | -
Citrate oxaloacetate-lyase ((pro-3S)-CH2COO- -> acetyl-CoA) | H2O + Acetyl-CoA + Oxaloacetate → CoA + H+ + Citrate | cytosol | 2.3.3.1, 2.3.3.3, 4.1.3.7 | - | -
citrate hydro-lyase | Citrate ⇌ H2O + cis-Aconitate | cytosol | 4.2.1.3, 4.2.1.4 | - | -
isocitrate hydro-lyase | Isocitrate ⇌ H2O + cis-Aconitate | cytosol | 4.2.1.3 | - | -
(S)-Malate hydro-lyase | L-Malate ⇌ H2O + Fumarate | cytosol | 4.2.1.2 | - | -
Succinate:ubiquinone oxidoreductase | Succinate + Q ⇌ Fumarate + QH2 | cytosol | 1.3.5.1 | - | -
Isocitrate:NADP+ oxidoreductase (decarboxylating) | NADPH + H+ + Oxalosuccinate → NADP + Isocitrate | cytosol | 1.1.1.42 | - | -

Subsystem: Citrate cycle (TCA cycle)